One subsystem of EMBL GEMs Sinorhizobium fredii HH103, a genome-scale metabolic model of Sinorhizobium fredii HH103: 21 reactions and 22 genes.
The model file names no subsystems; reactions are grouped by the subsystem or pathway that their identifiers have in BiGG, VMH, KEGG or MetaCyc, so a group may be only a fragment of its pathway.

- Acetaldehyde [extracellular space] <=> Acetaldehyde [cytosol]. Acetaldehyde reversible transport, spontaneous (no gene).
- 2-Oxoglutarate [extracellular space] + H+ [extracellular space] <=> 2-Oxoglutarate [cytosol] + H+ [cytosol]. 2 oxoglutarate reversible transport via symport, encoded by WP_014329448.1.
- L-Aspartate [extracellular space] + 2 H+ [extracellular space] => L-Aspartate [cytosol] + 2 H+ [cytosol]. Aspartate transport via proton symport (2 H), encoded by WP_014331162.1.
- CO2 [extracellular space] <=> CO2 [cytosol]. CO2 transporter via diffusion, spontaneous (no gene).
- Ethanolamine [extracellular space] <=> Ethanolamine [cytosol]. Ethanolamine transport via diffusion  extracellular, no gene assigned.
- L-Fucose [extracellular space] + H+ [extracellular space] <=> L-Fucose [cytosol] + H+ [cytosol]. L-fucose transport via proton symport, no gene assigned.
- Fumarate [extracellular space] + 2 H+ [extracellular space] => Fumarate [cytosol] + 2 H+ [cytosol]. Fumarate transport via proton symport (2 H), encoded by WP_014331162.1.
- H2O [extracellular space] <=> H2O [cytosol]. H2O transport via diffusion, encoded by WP_014331168.1 (can also be spontaneous).
- Hydrogen sulfide [extracellular space] <=> Hydrogen sulfide [cytosol]. H2St, spontaneous (no gene).
- H+ [extracellular space] + Potassium [extracellular space] => H+ [cytosol] + Potassium [cytosol]. Potassium reversible transport  via proton symport, encoded by WP_014332242.1.
- 2 H+ [extracellular space] + L-Malate [extracellular space] => 2 H+ [cytosol] + L-Malate [cytosol]. Malate transport via proton symport (2 H), encoded by WP_014331162.1.
- ATP [cytosol] + H2O [cytosol] + Maltotetraose [extracellular space] => ADP [cytosol] + H+ [cytosol] + Maltotetraose [cytosol] + Phosphate [cytosol]. Maltotetraose transport via ABC system (EC 3.6.3), encoded by WP_014329342.1 and WP_014331675.1 and WP_014331862.1.
- Sodium [cytosol] + H+ [extracellular space] => H+ [cytosol] + Sodium [extracellular space]. Sodium proton antiporter  HNA is 11, encoded by WP_014327700.1 or WP_014327701.1 or WP_014327702.1 or WP_014327704.1 or WP_014329877.1 or WP_014329881.1 or WP_014331706.1 or WP_080589560.1.
- Ammonium [extracellular space] <=> Ammonium [cytosol]. Ammonia reversible transport, spontaneous (no gene).
- O2 [extracellular space] <=> O2 [cytosol]. O2 transport  diffusion, spontaneous (no gene).
- H+ [extracellular space] + Phosphate [extracellular space] <=> H+ [cytosol] + Phosphate [cytosol]. Phosphate reversible transport via symport, encoded by WP_014327469.1 or WP_014330545.1.
- H+ [extracellular space] + L-Proline [extracellular space] <=> H+ [cytosol] + L-Proline [cytosol]. L proline reversible transport via proton symport, encoded by WP_014330341.1 or WP_014331093.1.
- 2 Sodium [extracellular space] + Sulfate [extracellular space] => 2 Sodium [cytosol] + Sulfate [cytosol]. SO4t4 2, encoded by WP_014328762.1.
- Spermidine [cytosol] + H+ [extracellular space] => H+ [cytosol] + Spermidine [extracellular space]. Spermidine transport out via proton antiport, encoded by WP_014328442.1.
- 2 H+ [extracellular space] + Succinate [extracellular space] => 2 H+ [cytosol] + Succinate [cytosol]. Succinate transport via proton symport (2 H), encoded by WP_014331162.1.
- H+ [extracellular space] + Succinate [extracellular space] <=> H+ [cytosol] + Succinate [cytosol]. Succinate transport via proton symport, encoded by WP_014331312.1.

Subsystem: Transport, extracellular